Cardiolipin Biosynthesis CL(16:1(9Z)/22:6(4Z,7Z,10Z,13Z,16Z,19Z)/18:2(9Z,12Z)/18:4(6Z,9Z,12Z,15Z)) (SMP0289109)

Organism: Mus musculus
Category: Metabolite Pathway / Metabolic

Description
Cardiolipin (CL) is an important component of the inner mitochondrial membrane where it constitutes about 20% of the total lipid composition. It is essential for the optimal function of numerous enzymes that are involved in mitochondrial energy metabolism (Wikipedia). Cardiolipin biosynthesis occurs mainly in the mitochondria, but there also exists an alternative synthesis route for CDP-diacylglycerol that takes place in the endoplasmic reticulum. This second route may supplement this pathway. All membrane-localized enzymes are coloured dark green in the image. First, dihydroxyacetone phosphate (or glycerone phosphate) from glycolysis is used by the cytosolic enzyme glycerol-3-phosphate dehydrogenase [NAD(+)] to synthesize sn-glycerol 3-phosphate. Second, the mitochondrial outer membrane enzyme glycerol-3-phosphate acyltransferase esterifies an acyl-group to the sn-1 position of sn-glycerol 3-phosphate to form 1-acyl-sn-glycerol 3-phosphate (lysophosphatidic acid or LPA). Third, the enzyme 1-acyl-sn-glycerol-3-phosphate acyltransferase converts LPA into phosphatidic acid (PA or 1,2-diacyl-sn-glycerol 3-phosphate) by esterifying an acyl-group to the sn-2 position of the glycerol backbone. PA is then transferred to the inner mitochondrial membrane to continue cardiolipin synthesis. Fourth, magnesium-dependent phosphatidate cytidylyltransferase catalyzes the conversion of PA into CDP-diacylglycerol. Fifth, CDP-diacylglycerol--glycerol-3-phosphate 3-phosphatidyltransferase synthesizes phosphatidylglycerophosphate (PGP). Sixth, phosphatidylglycerophosphatase and protein-tyrosine phosphatase dephosphorylates PGP to form phosphatidylglycerol (PG). Last, cardiolipin synthase catalyzes the synthesis of cardiolipin by transferring a phosphatidyl group from a second CDP-diacylglycerol to PG. It requires a divalent metal cation cofactor.

References
PMID 3027100, PMID 3755721, PMID 3015943, PMID 1721057, PMID 16682971, PMID 16141072